Path2Models BMID000000141175: Xylene degradation
Organism: Listeria seeligeri serovar 1/2b (strain ATCC 35967 / DSM 20751 / CIP 100100 / SLCC 3954)
3 reactions and 4 genes.
The model assigns no subsystems; reactions are grouped by the KEGG pathway of their KEGG reaction, so a group may be only a fragment of its pathway. Arrows are two-way because the pipeline did not curate directions.

1. acetaldehyde:NAD+ oxidoreductase (CoA-acetylating), EC 1.2.1.10
   H(+) + NADH(2-) + acetyl-CoA(4-) <-> CoA + acetaldehyde + NAD(+)  (intracellular)
   Genes: lap [lse_1555] or MetaCyc_GI10_1080_MONOMER
   KEGG R00228

2. propanal:NAD+ oxidoreductase (CoA-acylating), EC 1.2.1.10, 1.2.1.27
   H(+) + NADH(2-) + propionyl-CoA(4-) <-> CoA + NAD(+) + propanal  (intracellular)
   Genes: LSE_RS05220 [lse_1043]
   KEGG R09097

3. 2-Hydroxy-5-methyl-cis,cis-muconate 2-Oxo-5-methyl-cis-muconate isomerase, EC 5.3.2.-
   2-Hydroxy-5-methyl-cis,cis-muconate <-> 5-methyl-2-oxo-3-hexene-1,6-dioate  (intracellular)
   Genes: LSE_RS12550 [lse_2471]
   KEGG R05389

Genes: lap, MetaCyc_GI10_1080_MONOMER, LSE_RS05220, LSE_RS12550